A KEGG organism pathway
Organism: Pseudomonas aeruginosa MTB-1 (Prokaryotes > Bacteria > other Gammaproteobacteria > Pseudomonas)
The steps and any description are KEGG's general ones. This genome's genes are matched to them by orthology.

Reaction sequence 1
1) Acetyl-CoA <=> Acetyl phosphate. Acetyl-CoA + Orthophosphate <=> CoA + Acetyl phosphate (R00230, EC 2.3.1.8). Catalysed by phosphate acetyltransferase: U769_21640.
2) Acetyl phosphate <=> Acetate. ATP + Acetate <=> ADP + Acetyl phosphate (R00315, EC 2.7.2.1). Catalysed by acetate kinase: U769_21635.

Reaction sequence 2 (genes listed for only part of it)
1) Acetyl-CoA => Pyruvate. Reaction R01196 or R10866. No gene is listed for this step.
2) Pyruvate => Phosphoenolpyruvate. ATP + Pyruvate + H2O <=> AMP + Phosphoenolpyruvate + Orthophosphate (R00199, EC 2.7.9.2). Catalysed by pyruvate, water dikinase: U769_16865.
3) Phosphoenolpyruvate => Oxaloacetate. Orthophosphate + Oxaloacetate <=> H2O + Phosphoenolpyruvate + CO2 (R00345, EC 4.1.1.31). Catalysed by phosphoenolpyruvate carboxylase: U769_06455.
* Alternative to steps 2-3: Pyruvate => Oxaloacetate. ATP + Pyruvate + HCO3- <=> ADP + Orthophosphate + Oxaloacetate (R00344, EC 6.4.1.1). Catalysed by pyruvate carboxylase subunit A: U769_29865; pyruvate carboxylase subunit B: U769_29860.
4) Oxaloacetate => (S)-Malate. Reaction R00342. No gene is listed for this step.
5) (S)-Malate <=> Fumarate. (S)-Malate <=> Fumarate + H2O (R01082, EC 4.2.1.2). Catalysed by fumarate hydratase, class I: U769_23340; fumarate hydratase, class II: fumC (U769_21545), U769_24040.
6) Fumarate <=> Succinate. Quinone + Succinate <=> Hydroquinone + Fumarate (R02164, EC 1.3.5.1). Catalysed by succinate dehydrogenase flavoprotein subunit: sdhA (U769_17825); succinate dehydrogenase iron-sulfur subunit: sdhB (U769_17820); succinate dehydrogenase cytochrome b subunit: U769_17835; succinate dehydrogenase membrane anchor subunit: U769_17830.
7) Succinate => Succinyl-CoA. ATP + Succinate + CoA <=> ADP + Orthophosphate + Succinyl-CoA (R00405, EC 6.2.1.5). Catalysed by succinyl-CoA synthetase alpha subunit: U769_17795; succinyl-CoA synthetase beta subunit: sucC (U769_17800).
8) Succinyl-CoA => 2-Oxoglutarate. Reaction R01197. No gene is listed for this step.
9) 2-Oxoglutarate => Isocitrate. Isocitrate + NADP+ <=> 2-Oxoglutarate + CO2 + NADPH + H+ (R00267, EC 1.1.1.42). Catalysed by isocitrate dehydrogenase: U769_12050, U769_12055.
10) Isocitrate => cis-Aconitate. Isocitrate <=> cis-Aconitate + H2O (R01900, EC 4.2.1.3). Catalysed by aconitate hydratase: U769_17945; aconitate hydratase 2 / 2-methylisocitrate dehydratase: U769_16780.
11) cis-Aconitate => Citrate. Citrate <=> cis-Aconitate + H2O (R01325, EC 4.2.1.3). Catalysed by aconitate hydratase: U769_17945; aconitate hydratase 2 / 2-methylisocitrate dehydratase: U769_16780.
12) Citrate => (3S)-Citryl-CoA. Reaction R01322. No gene is listed for this step.
13) (3S)-Citryl-CoA => Oxaloacetate + Acetyl-CoA. Reaction R00354. No gene is listed for this step.

Further reactions
* Acetyl-CoA => Malonyl-CoA. ATP + Acetyl-CoA + HCO3- <=> ADP + Orthophosphate + Malonyl-CoA (R00742, EC 6.4.1.2). Catalysed by acetyl-CoA carboxylase, biotin carboxylase subunit: U769_02530, U769_26600; acetyl-CoA carboxylase carboxyl transferase subunit alpha: U769_06695; acetyl-CoA carboxylase carboxyl transferase subunit beta: U769_09340; acetyl-CoA carboxylase biotin carboxyl carrier protein: U769_02525, U769_26595.
* Acetoacetyl-CoA => Acetyl-CoA. 2 Acetyl-CoA <=> CoA + Acetoacetyl-CoA (R00238, EC 2.3.1.9). Catalysed by acetyl-CoA C-acetyltransferase: U769_05215, U769_12450, U769_15275, U769_17040, U769_26270.
* 10-Formyltetrahydrofolate => 5,10-Methenyltetrahydrofolate. 5,10-Methenyltetrahydrofolate + H2O <=> 10-Formyltetrahydrofolate + H+ (R01655, EC 3.5.4.9). Catalysed by methylenetetrahydrofolate dehydrogenase (NADP+) / methenyltetrahydrofolate cyclohydrolase: U769_16730.
* 5,10-Methenyltetrahydrofolate => 5,10-Methylenetetrahydrofolate. 5,10-Methylenetetrahydrofolate + NADP+ <=> 5,10-Methenyltetrahydrofolate + NADPH (R01220, EC 1.5.1.5). Catalysed by methylenetetrahydrofolate dehydrogenase (NADP+) / methenyltetrahydrofolate cyclohydrolase: U769_16730.
* 5,10-Methylenetetrahydrofolate => 5-Methyltetrahydrofolate. 5-Methyltetrahydrofolate + NAD+ <=> 5,10-Methylenetetrahydrofolate + NADH + H+ (R07168, EC 1.5.1.54). Catalysed by methylenetetrahydrofolate reductase (NADH): U769_02215.
* Acetate => Acetyl-CoA. ATP + Acetate + CoA <=> AMP + Diphosphate + Acetyl-CoA (R00235, EC 6.2.1.1). Catalysed by acetyl-CoA synthetase: U769_12440, U769_21375, U769_25995.

This pathway is Carbon fixation pathways in prokaryotes - Pseudomonas aeruginosa MTB-1.
KEGG pathway paem00720
Class: Metabolism > Energy metabolism

Carbon fixation is an important pathway for autotrophs living in various environments. Plants and cyanobacteria fix CO2 as organic compounds using solar energy mainly by the reductive pentose phosphate cycle (also called Calvin cycle, Calvin-Benson cycle, or Calvin-Benson-Bassham cycle). There are, at least, five additional carbon fixation pathways known to exist in autotrophic bacteria and archaea, which differ in reducing compounds, energy source, and oxygen sensitivity of enzymes. (i) The reductive citric acid cycle (Arnon-Buchanan cycle) is found in microaerophiles and anaerobes, such as green sulfur bacteria. In one complete turn of this cycle, four molecules of CO2 are fixed by the enzymes that are sensitive to oxygen, resulting in the production of one molecule of oxaloacetate, which is itself an intermediate of the cycle. (ii) The reductive acetyl-CoA pathway (Wood-Ljungdahl pathway) is found in strictly anaerobic bacteria and archaea (Proteobacteria, Planctomycetes, Spirochaetes, and Euryarchaeota), some of which are methane-forming. A bifunctional enzyme, carbon monoxide dehydrogenase/acetyl-CoA synthase, catalyzes the reactions from CO2 to CO and from CO2 to a methyl group, and then to generate acetyl-CoA. (iii) The 3-hydroxypropionate bicycle is found in some green non-sulphur bacteria of the family Chloroflexaceae. In one complete turn of this bicycle, three molecules of bicarbonate are converted into one molecule of pyruvate. In addition, this bicycle provides the secondary benefit of useful intermediates for biosynthesis: acetyl-CoA, glyoxylate, and succinyl-CoA. (iv) The hydroxypropionate-hydroxybutyrate cycle is found in aerobic Crenarchaeota, Acidianus, Metallosphaera, and Sulfolobales. Some of the intermediates and the carboxylation reactions are the same as in the 3-hydroxypropionate bicycle. One complete turn of this cycle generates two molecules of acetyl-CoA, one of which is reutilized in the the cycle and the other is removed for cell material biosynthesis. (v) The dicarboxylate-hydroxybutyrate cycle was named after its intermediates: succinate (a kind of dicarboxylate) and hydroxybutyrate. This cycle has been found only in Ignicoccus hospitals, a strictly anaerobic hyperthermophilic archaea. Recent genome study suggests that this cycle may exist in Desulfurococcales (to which Ignicoccus belongs) and Thermoproteales (a taxon close to the origin of archaea). The first half of the cycle, from acetyl-CoA to succinate-CoA, corresponds to the reductive citric acid cycle and the latter half of the cycle, from succinate-CoA to two molecules of acetyl-CoA, corresponds to the hydroxypropionate-hydroxybutyrate cycle.

Modules complete in this genome
* Phosphate acetyltransferase-acetate kinase pathway, acetyl-CoA => acetate (M00579)
